A KEGG organism pathway
Organism: Ochrobactrum sp. MT180101 (Prokaryotes > Bacteria > Alphaproteobacteria > Ochrobactrum) (part 9 of 9)
Genes are placed on KEGG's reference pathway by orthology. The organism may not use every step.

[Further reactions]
  Pyridoxal <=> Pyridoxine. Pyridoxine + Oxygen <=> Pyridoxal + Hydrogen peroxide (R01711, EC 1.4.3.5). Catalysed by pyridoxamine 5'-phosphate oxidase: pdxH.
  (R)-S-Lactoylglutathione <=> (R)-Lactate. (R)-S-Lactoylglutathione + H2O <=> Glutathione + (R)-Lactate (R01736, EC 3.1.2.6). Catalysed by hydroxyacylglutathione hydrolase: HGK82_08195, gloB (HGK82_11465).
  2-Keto-D-gluconic acid <=> D-Gluconic acid. D-Gluconic acid + FAD <=> 2-Keto-D-gluconic acid + FADH2 (R01741, EC 1.1.99.3). Catalysed by gluconate 2-dehydrogenase alpha chain: HGK82_20525; gluconate 2-dehydrogenase gamma chain: HGK82_20530; gluconate 2-dehydrogenase (acceptor) , cytochrome c subunit: HGK82_02375.
  O-Acetyl-L-homoserine <=> L-Homoserine. Acetyl-CoA + L-Homoserine <=> CoA + O-Acetyl-L-homoserine (R01776, EC 2.3.1.31). Catalysed by homoserine O-succinyltransferase/O-acetyltransferase: HGK82_19935.
  Quinate <=> 3-Dehydroquinate. Quinate + NAD+ <=> 3-Dehydroquinate + NADH + H+ (R01872, EC 1.1.1.24). Catalysed by quinate/shikimate dehydrogenase (NAD+): HGK82_15250.
  D-Glucosamine <=> D-Glucosamine 6-phosphate. ATP + D-Glucosamine <=> ADP + D-Glucosamine 6-phosphate (R01961, EC 2.7.1.8). Catalysed by glucosamine kinase: HGK82_14050, HGK82_18745, HGK82_20205.
  O-Acetyl-L-homoserine <=> L-Homocysteine. O-Acetyl-L-homoserine + Thiosulfate + Thioredoxin + H+ <=> L-Homocysteine + Sulfite + Thioredoxin disulfide + Acetate (R02026). Catalysed by O-acetylhomoserine (thiol)-lyase: HGK82_03740.
  Imidazole-4-acetaldehyde <=> Imidazole-4-acetate. Imidazole-4-acetaldehyde + NAD+ + H2O <=> Imidazole-4-acetate + NADH + H+ (R04065, EC 1.2.1.3). Catalysed by aldehyde dehydrogenase (NAD+): HGK82_09560, HGK82_17245, HGK82_21380, HGK82_24205.
  N-Methylhistamine <=> Methylimidazole acetaldehyde. N-Methylhistamine + H2O + Oxygen <=> Methylimidazole acetaldehyde + Ammonia + Hydrogen peroxide (R04674, EC 1.4.3.4). Catalysed by monoamine oxidase: HGK82_24620.
  Mannitol <=> D-Mannitol 1-phosphate. D-Mannitol 1-phosphate + H2O <=> Mannitol + Orthophosphate (R02167, EC 3.1.3.22). Catalysed by mannitol-1-/sugar-/sorbitol-6-phosphatase: HGK82_04320.
  Nicotinamide-beta-riboside <=> Nicotinamide D-ribonucleotide. Nicotinamide D-ribonucleotide + H2O <=> Nicotinamide-beta-riboside + Orthophosphate (R02323, EC 3.1.3.5). Catalysed by 5'/3'-nucleotidase: surE.
  Nicotinamide D-ribonucleotide <=> NAD+. NAD+ + H2O <=> AMP + Nicotinamide D-ribonucleotide (R00103, EC 3.6.1.22, 3.6.1.9). Catalysed by NAD+ diphosphatase: nudC; nucleoside triphosphate diphosphatase: mazG.
  Nicotinamide D-ribonucleotide <=> NAD+. ATP + Nicotinamide D-ribonucleotide <=> Diphosphate + NAD+ (R00137, EC 2.7.7.18). Catalysed by nicotinate-nucleotide adenylyltransferase: HGK82_10760.
  Nicotinamide D-ribonucleotide <=> Nicotinate D-ribonucleotide. Nicotinamide D-ribonucleotide + H2O <=> Nicotinate D-ribonucleotide + Ammonia (R02322, EC 3.5.1.42). Catalysed by nicotinamide-nucleotide amidase: HGK82_05575.
  L-Rhamnose <=> L-Rhamnulose (R02437, EC 5.3.1.14). Catalysed by L-rhamnose isomerase / sugar isomerase: rhaI (HGK82_20345).
  2-Dehydro-3-deoxy-L-rhamnonate <=> 2,4-Diketo-3-deoxy-L-fuconate. 2-Dehydro-3-deoxy-L-rhamnonate + NAD+ <=> 2,4-Diketo-3-deoxy-L-fuconate + NADH + H+ (R11339, EC 1.1.1.401). Catalysed by 2-dehydro-3-deoxy-L-rhamnonate dehydrogenase (NAD+): HGK82_17775.
  2,4-Diketo-3-deoxy-L-fuconate <=> (S)-Lactate. 2,4-Diketo-3-deoxy-L-fuconate + H2O <=> (S)-Lactate + Pyruvate (R10691, EC 3.7.1.26). Catalysed by 2,4-didehydro-3-deoxy-L-rhamnonate hydrolase: HGK82_00640.
  Deoxyuridine <=> dUMP. dUMP + H2O <=> Deoxyuridine + Orthophosphate (R02102, EC 3.1.3.5, 3.1.3.89). Catalysed by 5'/3'-nucleotidase: surE; 5'-nucleotidase: HGK82_02995.
  (R)-Lactaldehyde <=> Methylglyoxal. (R)-Lactaldehyde + NAD+ <=> Methylglyoxal + NADH + H+ (R02527, EC 1.1.1.79). Catalysed by glyoxylate/hydroxypyruvate reductase: HGK82_12445, HGK82_15720.
  (R)-S-Lactoylglutathione <=> Methylglyoxal. (R)-S-Lactoylglutathione <=> Glutathione + Methylglyoxal (R02530, EC 4.4.1.5). Catalysed by lactoylglutathione lyase: HGK82_06295, HGK82_12710.
  beta-D-Fructose 6-phosphate <=> alpha-D-Glucose 6-phosphate. alpha-D-Glucose 6-phosphate <=> beta-D-Fructose 6-phosphate (R02740, EC 5.3.1.9). Catalysed by glucose-6-phosphate isomerase: pgi.
  2-Deoxy-D-ribose 5-phosphate <=> D-Glyceraldehyde 3-phosphate. 2-Deoxy-D-ribose 5-phosphate <=> D-Glyceraldehyde 3-phosphate + Acetaldehyde (R01066, EC 4.1.2.4). Catalysed by deoxyribose-phosphate aldolase: deoC (HGK82_17250).
  2-Deoxy-D-ribose 5-phosphate <=> Deoxyribose. 2-Deoxy-D-ribose 5-phosphate + ADP <=> Deoxyribose + ATP (R02750, EC 2.7.1.15, 2.7.1.229). Catalysed by ribokinase: rbsK.
  3-Oxoacyl-[acyl-carrier protein] <=> (3R)-3-Hydroxyacyl-[acyl-carrier protein]. (3R)-3-Hydroxyacyl-[acyl-carrier protein] + NADP+ <=> 3-Oxoacyl-[acyl-carrier protein] + NADPH + H+ (R02767, EC 1.1.1.100). Catalysed by 3-oxoacyl-[acyl-carrier protein] reductase: fabG, HGK82_04790, HGK82_05410, HGK82_09555, HGK82_11585, HGK82_19730, HGK82_22560, HGK82_23510, HGK82_23535, HGK82_23540.
  (3R)-3-Hydroxyacyl-[acyl-carrier protein] <=> trans-2,3-Dehydroacyl-[acyl-carrier protein]. (3R)-3-Hydroxyacyl-[acyl-carrier protein] <=> trans-2,3-Dehydroacyl-[acyl-carrier protein] + H2O (R10208, EC 4.2.1.59). Catalysed by 3-hydroxyacyl-[acyl-carrier protein] dehydratase / trans-2-decenoyl-[acyl-carrier protein] isomerase: fabA; 3-hydroxyacyl-[acyl-carrier-protein] dehydratase: fabZ.
  UDP-N-acetylmuramoyl-L-alanine <=> UDP-N-acetylmuramoyl-L-alanyl-D-glutamate. ATP + UDP-N-acetylmuramoyl-L-alanine + D-Glutamate <=> ADP + Orthophosphate + UDP-N-acetylmuramoyl-L-alanyl-D-glutamate (R02783, EC 6.3.2.9). Catalysed by UDP-N-acetylmuramoylalanine--D-glutamate ligase: HGK82_07600.
  UDP-N-acetylmuramoyl-L-alanyl-gamma-D-glutamyl-L-lysine <=> UDPMurNAc(oyl-L-Ala-D-gamma-Glu-L-Lys-D-Ala-D-Ala). ATP + UDP-N-acetylmuramoyl-L-alanyl-gamma-D-glutamyl-L-lysine + D-Alanyl-D-alanine <=> ADP + Orthophosphate + UDPMurNAc(oyl-L-Ala-D-gamma-Glu-L-Lys-D-Ala-D-Ala) (R04573, EC 6.3.2.10). Catalysed by UDP-N-acetylmuramoyl-tripeptide--D-alanyl-D-alanine ligase: HGK82_07610.
  UDPMurNAc(oyl-L-Ala-D-gamma-Glu-L-Lys-D-Ala-D-Ala) <=> MurAc(oyl-L-Ala-D-gamma-Glu-L-Lys-D-Ala-D-Ala)-diphospho-undecaprenol. UDPMurNAc(oyl-L-Ala-D-gamma-Glu-L-Lys-D-Ala-D-Ala) + di-trans,poly-cis-Undecaprenyl phosphate <=> UMP + MurAc(oyl-L-Ala-D-gamma-Glu-L-Lys-D-Ala-D-Ala)-diphospho-undecaprenol (R05629, EC 2.7.8.13). Catalysed by phospho-N-acetylmuramoyl-pentapeptide-transferase: HGK82_07605.
  MurAc(oyl-L-Ala-D-gamma-Glu-L-Lys-D-Ala-D-Ala)-diphospho-undecaprenol <=> Undecaprenyl-diphospho-N-acetylmuramoyl-(N-acetylglucosamine)-L-alanyl-gamma-D-glutamyl-L-lysyl-D-alanyl-D-alanine. MurAc(oyl-L-Ala-D-gamma-Glu-L-Lys-D-Ala-D-Ala)-diphospho-undecaprenol + UDP-N-acetyl-alpha-D-glucosamine <=> Undecaprenyl-diphospho-N-acetylmuramoyl-(N-acetylglucosamine)-L-alanyl-gamma-D-glutamyl-L-lysyl-D-alanyl-D-alanine + UDP (R05662, EC 2.4.1.227). Catalysed by UDP-N-acetylglucosamine--N-acetylmuramyl-(pentapeptide) pyrophosphoryl-undecaprenol N-acetylglucosamine transferase: murG.
  XTP <=> Xanthosine 5'-phosphate. XTP + H2O <=> Xanthosine 5'-phosphate + Diphosphate (R02720, EC 3.6.1.66). Catalysed by XTP/dITP diphosphohydrolase: rdgB.
  5-Hydroxyindoleacetaldehyde <=> Serotonin. Serotonin + H2O + Oxygen <=> 5-Hydroxyindoleacetaldehyde + Ammonia + Hydrogen peroxide (R02908, EC 1.4.3.4). Catalysed by monoamine oxidase: HGK82_24620.
  Pantetheine <=> Pantetheine 4'-phosphate. ATP + Pantetheine <=> ADP + Pantetheine 4'-phosphate (R02971, EC 2.7.1.33). Catalysed by type I pantothenate kinase: HGK82_11830.
  UDP-N-acetylmuramoyl-L-alanine <=> UDP-N-acetylmuramate. ATP + UDP-N-acetylmuramate + L-Alanine <=> ADP + Orthophosphate + UDP-N-acetylmuramoyl-L-alanine (R03193, EC 6.3.2.8). Catalysed by UDP-N-acetylmuramate--alanine ligase: HGK82_07585.
  4-Trimethylammoniobutanal <=> 4-Trimethylammoniobutanoate. 4-Trimethylammoniobutanal + NAD+ + H2O <=> 4-Trimethylammoniobutanoate + NADH + H+ (R03283, EC 1.2.1.3). Catalysed by aldehyde dehydrogenase (NAD+): HGK82_09560, HGK82_17245, HGK82_21380, HGK82_24205.
  2-Carboxy-2,5-dihydro-5-oxofuran-2-acetate <=> 3-Carboxy-cis,cis-muconate (R03307, EC 5.5.1.2). Catalysed by 3-carboxy-cis,cis-muconate cycloisomerase: HGK82_21115.
  3-Carboxy-cis,cis-muconate <=> 3,4-Dihydroxybenzoate. 3,4-Dihydroxybenzoate + Oxygen <=> 3-Carboxy-cis,cis-muconate (R01631, EC 1.13.11.3). Catalysed by protocatechuate 3,4-dioxygenase, alpha subunit: pcaG (HGK82_21110); protocatechuate 3,4-dioxygenase, beta subunit: pcaH (HGK82_21105).
  2-Carboxy-2,5-dihydro-5-oxofuran-2-acetate <=> 2-Oxo-2,3-dihydrofuran-5-acetate. 2-Carboxy-2,5-dihydro-5-oxofuran-2-acetate <=> 2-Oxo-2,3-dihydrofuran-5-acetate + CO2 (R03470, EC 4.1.1.44). Catalysed by 4-carboxymuconolactone decarboxylase: HGK82_16800, pcaC (HGK82_21100).
  2',3'-Cyclic AMP <=> 3'-AMP. 2',3'-Cyclic AMP + H2O <=> 3'-AMP (R03537, EC 3.1.4.16). Catalysed by 2',3'-cyclic-nucleotide 2'-phosphodiesterase: HGK82_10135.
  3'-AMP <=> Adenosine. 3'-AMP + H2O <=> Adenosine + Orthophosphate (R01562, EC 3.1.3.6). Catalysed by 5'/3'-nucleotidase: surE.
  2',3'-Cyclic UMP <=> 3'-UMP. 2',3'-Cyclic UMP + H2O <=> 3'-UMP (R03538, EC 3.1.4.16). Catalysed by 2',3'-cyclic-nucleotide 2'-phosphodiesterase: HGK82_10135.
  3'-UMP <=> Uridine. 3'-UMP + H2O <=> Uridine + Orthophosphate (R01877, EC 3.1.3.6). Catalysed by 5'/3'-nucleotidase: surE.
  Carbamate <=> Carbamoyl phosphate. ATP + Carbamate <=> ADP + Carbamoyl phosphate (R01395, EC 2.7.2.2, 6.3.5.5). Catalysed by carbamate kinase: arcC; carbamoyl-phosphate synthase large subunit: carB; carbamoyl-phosphate synthase small subunit: carA.
  L-Selenocysteine <=> L-Alanine + Hydrogen selenide. L-Selenocysteine + Reduced acceptor <=> Hydrogen selenide + L-Alanine + Acceptor (R03599, EC 4.4.1.16). Catalysed by cysteine desulfurase / selenocysteine lyase: HGK82_04645.
  Hydrogen selenide <=> Selenophosphoric acid. ATP + Hydrogen selenide + H2O <=> AMP + Selenophosphoric acid + Orthophosphate (R03595, EC 2.7.9.3). Catalysed by selenide, water dikinase: selD (HGK82_17380).
  Selenophosphoric acid <=> L-Selenocysteinyl-tRNA(Sec). L-Seryl-tRNA(Sec) + Selenophosphoric acid <=> L-Selenocysteinyl-tRNA(Sec) + Orthophosphate (R08219, EC 2.9.1.1). Catalysed by L-seryl-tRNA(Ser) seleniumtransferase: HGK82_17410.
  2-Dehydro-3-deoxy-L-fuconate <=> L-Fuconate. L-Fuconate <=> 2-Dehydro-3-deoxy-L-fuconate + H2O (R03688, EC 4.2.1.68). Catalysed by L-fuconate dehydratase: HGK82_00645.
  Aminoacetone <=> Methylglyoxal. Aminoacetone + H2O + Oxygen <=> Methylglyoxal + Ammonia + Hydrogen peroxide (R02529, EC 1.4.3.4). Catalysed by monoamine oxidase: HGK82_24620.
  Phylloquinone <=> Phylloquinol. Phylloquinone + NADH + H+ <=> Phylloquinol + NAD+ (R03816, EC 1.6.5.2). Catalysed by NAD(P)H dehydrogenase (quinone): HGK82_05235.
  Glutaminyl-tRNA <=> L-Glutamyl-tRNA(Gln). Glutaminyl-tRNA + L-Glutamate + Orthophosphate + ADP <=> L-Glutamyl-tRNA(Gln) + L-Glutamine + ATP + H2O (R03905, EC 6.3.5.7). Catalysed by aspartyl-tRNA(Asn)/glutamyl-tRNA(Gln) amidotransferase subunit A: HGK82_02670, HGK82_09525, HGK82_15590, gatA (HGK82_20795); aspartyl-tRNA(Asn)/glutamyl-tRNA(Gln) amidotransferase subunit B: gatB (HGK82_04505); aspartyl-tRNA(Asn)/glutamyl-tRNA(Gln) amidotransferase subunit C: gatC (HGK82_20805).
  2',3'-Cyclic CMP <=> 3'-CMP. 2',3'-Cyclic CMP + H2O <=> 3'-CMP (R03929, EC 3.1.4.16). Catalysed by 2',3'-cyclic-nucleotide 2'-phosphodiesterase: HGK82_10135.
  3'-CMP <=> Cytidine. 3'-CMP + H2O <=> Cytidine + Orthophosphate (R02370, EC 3.1.3.6). Catalysed by 5'/3'-nucleotidase: surE.
  3-Hydroxyisovaleryl-CoA <=> 3-Methylcrotonyl-CoA. 3-Hydroxyisovaleryl-CoA <=> 3-Methylcrotonyl-CoA + H2O (R04137, EC 4.2.1.17). Catalysed by enoyl-CoA hydratase: HGK82_12405; 3-hydroxyacyl-CoA dehydrogenase / enoyl-CoA hydratase / 3-hydroxybutyryl-CoA epimerase: HGK82_22905.
  (2S,3S)-3-Hydroxy-2-methylbutanoyl-CoA <=> 2-Methylacetoacetyl-CoA. (2S,3S)-3-Hydroxy-2-methylbutanoyl-CoA + NAD+ <=> 2-Methylacetoacetyl-CoA + NADH + H+ (R04203, EC 1.1.1.35). Catalysed by 3-hydroxyacyl-CoA dehydrogenase / enoyl-CoA hydratase / 3-hydroxybutyryl-CoA epimerase: HGK82_22905.
  (2S,3S)-3-Hydroxy-2-methylbutanoyl-CoA <=> 2-Methylbut-2-enoyl-CoA. (2S,3S)-3-Hydroxy-2-methylbutanoyl-CoA <=> 2-Methylbut-2-enoyl-CoA + H2O (R04204, EC 4.2.1.17). Catalysed by enoyl-CoA hydratase: HGK82_12405; 3-hydroxyacyl-CoA dehydrogenase / enoyl-CoA hydratase / 3-hydroxybutyryl-CoA epimerase: HGK82_22905.
  2-Methylbut-2-enoyl-CoA <=> (S)-2-Methylbutanoyl-CoA. (S)-2-Methylbutanoyl-CoA + Acceptor <=> 2-Methylbut-2-enoyl-CoA + Reduced acceptor (R03172, EC 1.3.8.1, 1.3.8.7). Catalysed by butyryl-CoA dehydrogenase: HGK82_18655; acyl-CoA dehydrogenase: HGK82_08655, HGK82_22840.
  trans-3-Hydroxy-L-proline <=> 1-Pyrroline-2-carboxylate. trans-3-Hydroxy-L-proline <=> 1-Pyrroline-2-carboxylate + H2O (R04374, EC 4.2.1.77). Catalysed by trans-L-3-hydroxyproline dehydratase: HGK82_01475.
  Phenylpropanoate <=> cis-3-(Carboxy-ethyl)-3,5-cyclo-hexadiene-1,2-diol. Phenylpropanoate + Oxygen + NADH + H+ <=> cis-3-(Carboxy-ethyl)-3,5-cyclo-hexadiene-1,2-diol + NAD+ (R06782, EC 1.14.12.19). Catalysed by 3-phenylpropionate/trans-cinnamate dioxygenase ferredoxin reductase component: HGK82_21800.
  5-Hydroxyindoleacetaldehyde <=> 5-Hydroxyindoleacetate. 5-Hydroxyindoleacetaldehyde + NAD+ + H2O <=> 5-Hydroxyindoleacetate + H+ + NADH (R04903, EC 1.2.1.3). Catalysed by aldehyde dehydrogenase (NAD+): HGK82_09560, HGK82_17245, HGK82_21380, HGK82_24205.
  5-Hydroxykynurenamine <=> 4,6-Dihydroxyquinoline. 5-Hydroxykynurenamine + H2O + Oxygen <=> 4,6-Dihydroxyquinoline + Ammonia + Hydrogen peroxide + H2O (R04908, EC 1.4.3.4). Catalysed by monoamine oxidase: HGK82_24620.
  Se-Methyl-L-selenocysteine <=> Methaneselenol. Se-Methyl-L-selenocysteine + H2O <=> Pyruvate + Ammonia + Methaneselenol (R09366, EC 4.4.1.1). Catalysed by cystathionine gamma-lyase: HGK82_14995.
  L-Selenocystathionine <=> Selenohomocysteine. L-Selenocystathionine + H2O <=> Selenohomocysteine + Ammonia + Pyruvate (R04941, EC 4.4.1.13). Catalysed by cysteine-S-conjugate beta-lyase: HGK82_03395.
  Selenohomocysteine <=> L-Selenomethionine. Selenohomocysteine + 5-Methyltetrahydropteroyltri-L-glutamate <=> L-Selenomethionine + Tetrahydropteroyltri-L-glutamate (R09365, EC 2.1.1.13, 2.1.1.14). Catalysed by 5-methyltetrahydrofolate--homocysteine methyltransferase: metH; 5-methyltetrahydropteroyltriglutamate--homocysteine methyltransferase: HGK82_16055.
  L-Selenomethionine <=> Methaneselenol. L-Selenomethionine + H2O <=> Methaneselenol + Ammonia + 2-Oxobutanoate (R04770, EC 4.4.1.1, 4.4.1.11). Catalysed by cystathionine gamma-lyase: HGK82_14995; methionine-gamma-lyase: HGK82_11000.
  L-Selenomethionine <=> Selenomethionyl-tRNA(Met). ATP + L-Selenomethionine + tRNA(Met) <=> AMP + Diphosphate + Selenomethionyl-tRNA(Met) (R04773, EC 6.1.1.10). Catalysed by methionyl-tRNA synthetase: HGK82_05515.
  2',3'-Cyclic GMP <=> Guanosine 3'-phosphate. 2',3'-Cyclic GMP + H2O <=> Guanosine 3'-phosphate (R05135, EC 3.1.4.16). Catalysed by 2',3'-cyclic-nucleotide 2'-phosphodiesterase: HGK82_10135.
  Guanosine 3'-phosphate <=> Guanosine. Guanosine 3'-phosphate + H2O <=> Guanosine + Orthophosphate (R02148, EC 3.1.3.6). Catalysed by 5'/3'-nucleotidase: surE.
  trans-3-Chloroacrylic acid <=> trans-3-Chloroallyl aldehyde. trans-3-Chloroallyl aldehyde + H2O <=> trans-3-Chloroacrylic acid + 2 H+ (R05237, EC 1.2.1.3). Catalysed by aldehyde dehydrogenase (NAD+): HGK82_09560, HGK82_17245, HGK82_21380, HGK82_24205.
  trans-3-Chloroallyl aldehyde <=> trans-3-Chloro-2-propene-1-ol. trans-3-Chloro-2-propene-1-ol + NAD+ <=> trans-3-Chloroallyl aldehyde + NADH + H+ (R05233, EC 1.1.1.1). Catalysed by alcohol dehydrogenase: HGK82_04265, HGK82_21875; S-(hydroxymethyl)glutathione dehydrogenase / alcohol dehydrogenase: HGK82_13120; alcohol dehydrogenase, propanol-preferring: adhP, HGK82_16510.
  cis-3-Chloroacrylic acid <=> cis-3-Chloroallyl aldehyde. cis-3-Chloroallyl aldehyde + H2O <=> cis-3-Chloroacrylic acid + 2 H+ (R05238, EC 1.2.1.3). Catalysed by aldehyde dehydrogenase (NAD+): HGK82_09560, HGK82_17245, HGK82_21380, HGK82_24205.
  cis-3-Chloroallyl aldehyde <=> cis-3-Chloro-2-propene-1-ol. cis-3-Chloro-2-propene-1-ol + NAD+ <=> cis-3-Chloroallyl aldehyde + NADH + H+ (R05234, EC 1.1.1.1). Catalysed by alcohol dehydrogenase: HGK82_04265, HGK82_21875; S-(hydroxymethyl)glutathione dehydrogenase / alcohol dehydrogenase: HGK82_13120; alcohol dehydrogenase, propanol-preferring: adhP, HGK82_16510.
  Chloroacetic acid <=> Chloroacetaldehyde. Chloroacetaldehyde + NAD+ + H2O <=> Chloroacetic acid + NADH + H+ (R05286, EC 1.2.1.3). Catalysed by aldehyde dehydrogenase (NAD+): HGK82_09560, HGK82_17245, HGK82_21380, HGK82_24205.
  Chloroacetic acid <=> Glycolate. Chloroacetic acid + H2O <=> Glycolate + Hydrochloric acid (R05287, EC 3.8.1.2, 3.8.1.3). Catalysed by 2-haloacid dehalogenase: HGK82_02300, HGK82_02600; haloacetate dehalogenase: HGK82_20455.
  Adipyl-CoA <=> 5-Carboxy-2-pentenoyl-CoA. Adipyl-CoA + FAD <=> 5-Carboxy-2-pentenoyl-CoA + FADH2 (R06943, EC 1.3.99.-). Catalysed by acyl-CoA dehydrogenase: HGK82_24220.
  cis-2-Chloro-4-carboxymethylenebut-2-en-1,4-olide <=> 2-Chloromaleylacetate. cis-2-Chloro-4-carboxymethylenebut-2-en-1,4-olide + H2O <=> 2-Chloromaleylacetate (R05511, EC 3.1.1.45). Catalysed by carboxymethylenebutenolidase: HGK82_19120.
  4-Chlorocatechol <=> 5-Chloro-2-hydroxymuconic semialdehyde. 4-Chlorocatechol + Oxygen <=> 5-Chloro-2-hydroxymuconic semialdehyde (R05406, EC 1.13.11.2). Catalysed by catechol 2,3-dioxygenase: HGK82_04245.
  Cobalt-precorrin 3 <=> Cobalt-precorrin 4. Cobalt-precorrin 3 + S-Adenosyl-L-methionine <=> Cobalt-precorrin 4 + S-Adenosyl-L-homocysteine (R05809, EC 2.1.1.131). Catalysed by cobalt-precorrin 5A hydrolase / cobalt-factor III methyltransferase / precorrin-3B C17-methyltransferase: cobJ.
  D-Sorbitol <=> Sorbitol 6-phosphate. Protein N(pi)-phospho-L-histidine + D-Sorbitol <=> Protein histidine + Sorbitol 6-phosphate (R05820, EC 2.7.1.198). Catalysed by glucitol/sorbitol PTS system EIIA component: HGK82_13695; glucitol/sorbitol PTS system EIIB component: HGK82_13690; glucitol/sorbitol PTS system EIIC component: HGK82_13685.
  L-Allothreonine <=> Glycine. L-Allothreonine <=> Glycine + Acetaldehyde (R06171, EC 4.1.2.48). Catalysed by threonine aldolase: HGK82_14570.
  (R)-Lipoate <=> Lipoyl-AMP. ATP + (R)-Lipoate <=> Diphosphate + Lipoyl-AMP (R07770, EC 6.3.1.20). Catalysed by lipoate---protein ligase: HGK82_04835.
  4-Fluoromuconolactone <=> 2-Maleylacetate. 4-Fluoromuconolactone + H2O <=> 2-Maleylacetate + Hydrofluoric acid (R08121, EC 3.1.1.45). Catalysed by carboxymethylenebutenolidase: HGK82_19120.
  1D-chiro-Inositol <=> 1-Keto-D-chiro-inositol. 1D-chiro-Inositol + NAD+ <=> 1-Keto-D-chiro-inositol + NADH + H+ (R09951, EC 1.1.1.369). Catalysed by myo-inositol 2-dehydrogenase / D-chiro-inositol 1-dehydrogenase: iolG.
  Linamarin <=> Acetone cyanohydrin. Linamarin + H2O <=> Acetone cyanohydrin + beta-D-Glucose (R10040, EC 3.2.1.21). Catalysed by beta-glucosidase: HGK82_15440.
  2-Dehydro-3-deoxy-L-fuconate <=> 2,4-Diketo-3-deoxy-L-fuconate. 2-Dehydro-3-deoxy-L-fuconate + NAD+ <=> 2,4-Diketo-3-deoxy-L-fuconate + NADH + H+ (R10690, EC 1.1.1.434). Catalysed by 2-dehydro-3-deoxy-L-fuconate 4-dehydrogenase: HGK82_00635.
  Propan-2-ol <=> Acetone. Propan-2-ol + NAD+ <=> Acetone + NADH + H+ (R10703, EC 1.1.1.-). Catalysed by alcohol dehydrogenase: HGK82_16630.
  (S)-2-Aminobutanoate <=> 2-Oxobutanoate. (S)-2-Aminobutanoate + 2-Oxoglutarate <=> 2-Oxobutanoate + L-Glutamate (R10991, EC 2.6.1.42). Catalysed by branched-chain amino acid aminotransferase: HGK82_08205, HGK82_21330.
  (S)-2-Aminobutanoate <=> gamma-L-Glutamyl-L-2-aminobutyrate. ATP + L-Glutamate + (S)-2-Aminobutanoate <=> ADP + Orthophosphate + gamma-L-Glutamyl-L-2-aminobutyrate (R10993, EC 6.3.2.2). Catalysed by glutamate---cysteine ligase: HGK82_18115.
  gamma-L-Glutamyl-L-2-aminobutyrate <=> Ophthalmate. ATP + gamma-L-Glutamyl-L-2-aminobutyrate + Glycine <=> ADP + Orthophosphate + Ophthalmate (R10994, EC 6.3.2.3). Catalysed by glutathione synthase: gshB.
  (R)-Lipoate <=> Enzyme N6-(lipoyl)lysine. ATP + (R)-Lipoate + [Lipoyl-carrier protein]-L-lysine <=> Protein N6-(lipoyl)lysine + AMP + Diphosphate (R11143, EC 6.3.1.20). Catalysed by lipoate---protein ligase: HGK82_04835.
  H. pylori KDO2-lipid IVA <=> Stearoyl-KDO2-lipid IVA. Octadecanoyl-[acyl-carrier protein] + H. pylori KDO2-lipid IVA <=> Stearoyl-KDO2-lipid IVA + Acyl-carrier protein (R12193, EC 2.3.1.-). Catalysed by Kdo2-lipid IVA lauroyltransferase/acyltransferase: HGK82_04260.
  Acyl-[acyl-carrier protein] <=> Acyl phosphate. Acyl-[acyl-carrier protein] + Orthophosphate <=> Acyl phosphate + Acyl-carrier protein (R12240, EC 2.3.1.274). Catalysed by phosphate acyltransferase: plsX (HGK82_03595).
  (R)-Lipoate <=> Lipoylprotein. ATP + (R)-Lipoate + Glycine cleavage system H <=> Lipoylprotein + AMP + Diphosphate (R12433, EC 6.3.1.20). Catalysed by lipoate---protein ligase: HGK82_04835.
  Dihydrolipoate <=> Dihydrolipoyl-AMP. ATP + Dihydrolipoate <=> Dihydrolipoyl-AMP + Diphosphate (R12434). Catalysed by lipoate---protein ligase: HGK82_04835.
  Daidzin <=> Daidzein. Daidzin + H2O <=> Daidzein + beta-D-Glucose (R13051, EC 3.2.1.21). Catalysed by beta-glucosidase: HGK82_15440.
  Acyl-[acyl-carrier protein] + Malonyl-[acyl-carrier protein] <=> 3-Oxoacyl-[acyl-carrier protein] + CO2 + Acyl-carrier protein (R02768, EC 2.3.1.179, 2.3.1.41). Catalysed by 3-oxoacyl-[acyl-carrier-protein] synthase I: fabB; 3-oxoacyl-[acyl-carrier-protein] synthase II: fabF, HGK82_04270, HGK82_04275.

[Other genes on the map]
  ccoN (HGK82_01625): cytochrome-c oxidase, cbb3-type subunit I [K00404; EC 7.1.1.9]
  ccoO (HGK82_01620): cytochrome-c oxidase, cbb3-type subunit II [K00405]
  ccoP (HGK82_01610): cytochrome-c oxidase, cbb3-type subunit III [K00406]
  HGK82_01615: CcoQ/FixQ family Cbb3-type cytochrome c oxidase assembly chaperone [K00407]
  petA (HGK82_08325): ubiquinol-cytochrome c reductase iron-sulfur subunit [K00411; EC 7.1.1.8]
  HGK82_08320: cytochrome b N-terminal domain-containing protein [K00412]
  HGK82_08315: cytochrome c1 [K00413]
  cydX (HGK82_20195): cytochrome bd-I oxidase subunit CydX [K00424; EC 7.1.1.7]
  HGK82_01780: F0F1 ATP synthase subunit A [K02108]
  HGK82_03620: F0F1 ATP synthase subunit A [K02108]
  HGK82_01790: F0F1 ATP synthase subunit B [K02109]
  HGK82_01795: F0F1 ATP synthase subunit B [K02109]
  HGK82_01785: F0F1 ATP synthase subunit C [K02110]
  HGK82_10520: F0F1 ATP synthase subunit alpha [K02111; EC 7.1.2.2, 7.2.2.1]
  atpD (HGK82_10510): F0F1 ATP synthase subunit beta [K02112; EC 7.1.2.2, 7.2.2.1]
  HGK82_10525: F0F1 ATP synthase subunit delta [K02113]
  HGK82_10505: F0F1 ATP synthase subunit epsilon [K02114]
  HGK82_10515: F0F1 ATP synthase subunit gamma [K02115]
  HGK82_02200: cytochrome c oxidase assembly protein [K02258]
  ctaD (HGK82_02185): cytochrome c oxidase subunit I [K02274; EC 7.1.1.9]
  coxB (HGK82_02180): cytochrome c oxidase subunit II [K02275; EC 7.1.1.9]
  HGK82_02205: cytochrome c oxidase subunit 3 [K02276; EC 7.1.1.9]
  cyoC (HGK82_12650): cytochrome o ubiquinol oxidase subunit III [K02299]
  HGK82_12655: cytochrome o ubiquinol oxidase subunit IV [K02300]
  HGK82_07180: RbsD/FucU family protein [K02431; EC 5.1.3.29]
  HGK82_07620: penicillin-binding protein 2 [K03587; EC 3.4.16.4]
  mtgA (HGK82_10400): monofunctional biosynthetic peptidoglycan transglycosylase [K03814; EC 2.4.99.28]
  HGK82_19895: NAD(P)/FAD-dependent oxidoreductase [K03885; EC 1.6.5.9]
  HGK82_02715: penicillin-binding protein 1A [K05366; EC 2.4.99.28, 3.4.16.4]
  HGK82_04575: penicillin-binding protein 1A [K05366; EC 2.4.99.28, 3.4.16.4]
  HGK82_13055: penicillin-binding protein [K05366; EC 2.4.99.28, 3.4.16.4]
  pbpC (HGK82_19720): penicillin-binding protein 1C [K05367; EC 2.4.99.28]
  HGK82_05530: D-alanyl-D-alanine carboxypeptidase [K07258; EC 3.4.16.4]
  HGK82_05815: D-alanyl-D-alanine carboxypeptidase [K07258; EC 3.4.16.4]
  HGK82_12475: cytochrome c family protein [K08738]
  HGK82_17850: cytochrome c family protein [K08738]
  HGK82_18710: SCP2 domain-containing protein [K24843]
  HGK82_15090: 2-heptyl-3-hydroxy-4(1H)-quinolone synthase [K29171; EC 1.14.13.182]

Name of this pathway: Metabolic pathways - Ochrobactrum sp. MT180101
KEGG pathway ocr01100

[Modules complete in this genome]
  Valine/isoleucine biosynthesis, pyruvate => valine / 2-oxobutanoate => isoleucine (M00019)
  Serine biosynthesis, glycerate-3P => serine (M00020)
  Cysteine biosynthesis, serine => cysteine (M00021)
  Shikimate pathway, phosphoenolpyruvate + erythrose-4P => chorismate (M00022)
  Tryptophan biosynthesis, chorismate => tryptophan (M00023)
  GABA (gamma-Aminobutyrate) shunt (M00027)
  Histidine biosynthesis, PRPP => histidine (M00026)
  Ornithine biosynthesis, glutamate => ornithine (M00028)
  Pyrimidine degradation, uracil => beta-alanine, thymine => 3-aminoisobutanoate (M00046)
  De novo purine biosynthesis, PRPP + glutamine => IMP (M00048)
  Adenine ribonucleotide biosynthesis, IMP => ADP,ATP (M00049)
  Guanine ribonucleotide biosynthesis, IMP => GDP,GTP (M00050)
  Pyrimidine ribonucleotide biosynthesis, UMP => UDP/UTP,CDP/CTP (M00052)
  Cytochrome c oxidase, cbb3-type (M00156)
  Polyamine biosynthesis, arginine => ornithine => putrescine (M00134)
  Deoxyribonucleotide biosynthesis, ADP/GDP/CDP/UDP => dATP/dGTP/dCTP/dUTP (M00053)
  Leucine degradation, leucine => acetoacetate + acetyl-CoA (M00036)
  beta-Oxidation, acyl-CoA synthesis (M00086)
  Cytochrome bd ubiquinol oxidase (M00153)
  Histidine degradation, histidine => N-formiminoglutamate => glutamate (M00045)
  NADH:quinone oxidoreductase, prokaryotes (M00144)
  Succinate dehydrogenase, prokaryotes (M00149)
  Citrate cycle, first carbon oxidation, oxaloacetate => 2-oxoglutarate (M00010)
  Citrate cycle, second carbon oxidation, 2-oxoglutarate => oxaloacetate (M00011)
  Glyoxylate cycle (M00012)
  Glycolysis, core module involving three-carbon compounds (M00002)
  Gluconeogenesis, oxaloacetate => fructose-6P (M00003)
  Pentose phosphate pathway (Pentose phosphate cycle) (M00004)
  PRPP biosynthesis, ribose-5P => PRPP (M00005)
  Pentose phosphate pathway, oxidative phase, glucose-6P => ribulose-5P (M00006)
  NAD biosynthesis, aspartate => quinolinate => NAD (M00115)
  Glutathione biosynthesis, glutamate => glutathione (M00118)
  Pentose phosphate pathway, non-oxidative phase, fructose-6P => ribose-5P (M00007)
  Entner-Doudoroff pathway, glucose-6P => glyceraldehyde-3P + pyruvate (M00008)
  Citrate cycle (TCA cycle, Krebs cycle) (M00009)
  Proline biosynthesis, glutamate => proline (M00015)
  Lysine biosynthesis, succinyl-DAP pathway, aspartate => lysine (M00016)
  Threonine biosynthesis, aspartate => homoserine => threonine (M00018)
  Coenzyme A biosynthesis, pantothenate => CoA (M00120)
  Biotin biosynthesis, pimeloyl-ACP/CoA => biotin (M00123)
  Propanoyl-CoA metabolism, propanoyl-CoA => succinyl-CoA (M00741)
  Assimilatory sulfate reduction, sulfate => H2S (M00176)
  Denitrification, nitrate => nitrogen (M00529)
  Cytochrome bc1 complex respiratory unit (M00151)
  Cytochrome c oxidase, prokaryotes (M00155)
  UDP-Glc biosynthesis, Glc => UDP-Glc (M00549)
  Galactonate degradation, De Ley-Doudoroff pathway, galactonate => glycerate-3P (M00552)
  Betaine biosynthesis, choline => betaine (M00555)
  Glycine cleavage system (M00621)
  Cytochrome o ubiquinol oxidase (M00417)
  Isoleucine biosynthesis, threonine => 2-oxobutanoate => isoleucine (M00570)
  F-type ATPase, prokaryotes and chloroplasts (M00157)
  Phosphate acetyltransferase-acetate kinase pathway, acetyl-CoA => acetate (M00579)
  Leucine biosynthesis, 2-oxoisovalerate => 2-oxoisocaproate (M00432)
  Fatty acid biosynthesis, initiation (M00082)
  Fatty acid biosynthesis, elongation (M00083)
  Pyruvate oxidation, pyruvate => acetyl-CoA (M00307)
  beta-Oxidation (M00087)
  Phosphatidylcholine (PC) biosynthesis, PE => PC (M00091)
  Phosphatidylethanolamine (PE) biosynthesis, PA => PS => PE (M00093)
  CAM (Crassulacean acid metabolism), light (M00169)
  Arginine biosynthesis, ornithine => arginine (M00844)
  dTDP-L-Rha biosynthesis, Glc-1P => dTDP-L-Rha (M00793)
  Lipoic acid biosynthesis, plants and bacteria, octanoyl-ACP => dihydrolipoyl-E2/H (M00881)
  Molybdenum cofactor biosynthesis, GTP => molybdenum cofactor (M00880)
  Pyrimidine deoxyribonucleotide biosynthesis, UDP => dTTP (M00938)
  Proline degradation, proline => glutamate (M00970)
  Guanine ribonucleotide degradation, GMP => Urate (M00959)
  UDP-GlcNAc biosynthesis, prokaryotes, Fru-6P => UDP-GlcNAc (M00909)
  Adenine ribonucleotide degradation, AMP => Urate (M00958)
  Aerobactin biosynthesis, lysine => aerobactin (M00918)
  Ectoine degradation, ectoine => aspartate (M00919)
  UDP-MurNAc biosynthesis, Fru-6P => UDP-MurNAc (M00995)
  GDP-L-Fuc biosynthesis, GDP-Man => GDP-L-Fuc (M01016)
  PreQ1 biosynthesis, GTP => 7-Aminomethyl-7-deazaguanine (M00988)
  UDP-Xyl/L-Ara biosynthesis, UDP-Glc => UDP-Xyl => UDP-L-Ala (M00997)
  UDP-GlcA/GalA biosynthesis, UDP-Glc => UDP-GlcA => UDP-GalA (M00999)
  GDP-Man biosynthesis, Fru-6P => GDP-Man (M01000)

[Related pathways]
  Glycolysis / Gluconeogenesis; Citrate cycle (TCA cycle); Pentose phosphate pathway; Pentose and glucuronate interconversions; Fructose and mannose metabolism; Galactose metabolism; Ascorbate and aldarate metabolism; Fatty acid biosynthesis; Fatty acid degradation; Secondary bile acid biosynthesis; Ubiquinone and other terpenoid-quinone biosynthesis; Oxidative phosphorylation; Arginine biosynthesis; Purine metabolism; Pyrimidine metabolism; Alanine, aspartate and glutamate metabolism; Glycine, serine and threonine metabolism; Monobactam biosynthesis; Cysteine and methionine metabolism; Valine, leucine and isoleucine degradation; Valine, leucine and isoleucine biosynthesis; Lysine biosynthesis; Lysine degradation; Arginine and proline metabolism; Carbapenem biosynthesis; Histidine metabolism; Tyrosine metabolism; Phenylalanine metabolism; Chlorocyclohexane and chlorobenzene degradation; Benzoate degradation; Fluorobenzoate degradation; Tryptophan metabolism; Phenylalanine, tyrosine and tryptophan biosynthesis; Novobiocin biosynthesis; Phenazine biosynthesis; beta-Alanine metabolism; Taurine and hypotaurine metabolism; Phosphonate and phosphinate metabolism; Selenocompound metabolism; Cyanoamino acid metabolism; D-Amino acid metabolism; Glutathione metabolism; Starch and sucrose metabolism; Amino sugar and nucleotide sugar metabolism; Streptomycin biosynthesis; Polyketide sugar unit biosynthesis; Acarbose and validamycin biosynthesis; Lipopolysaccharide biosynthesis; O-Antigen nucleotide sugar biosynthesis; O-Antigen repeat unit biosynthesis; Exopolysaccharide biosynthesis; Peptidoglycan biosynthesis; Teichoic acid biosynthesis; Glycerolipid metabolism; Inositol phosphate metabolism; Glycerophospholipid metabolism; Pyruvate metabolism; Xylene degradation; Toluene degradation; Polycyclic aromatic hydrocarbon degradation; Chloroalkane and chloroalkene degradation; Naphthalene degradation; Aminobenzoate degradation; Glyoxylate and dicarboxylate metabolism; Nitrotoluene degradation; Propanoate metabolism; Ethylbenzene degradation; Styrene degradation; Butanoate metabolism; C5-Branched dibasic acid metabolism; One carbon pool by folate; Methane metabolism; Carbon fixation by Calvin cycle; Other carbon fixation pathways; Thiamine metabolism; Riboflavin metabolism; Vitamin B6 metabolism; Nicotinate and nicotinamide metabolism; Pantothenate and CoA biosynthesis; Biotin metabolism; Lipoic acid metabolism; Folate biosynthesis; Porphyrin metabolism; Terpenoid backbone biosynthesis; Carotenoid biosynthesis; Pinene, camphor and geraniol degradation; Nitrogen metabolism; Sulfur metabolism; Caprolactam degradation; Degradation of flavonoids; Biosynthesis of various other secondary metabolites; Biosynthesis of various plant secondary metabolites; Biosynthesis of unsaturated fatty acids
